One subsystem of AGORA2 Acinetobacter baumannii ABNIH3, a genome-scale metabolic model of Acinetobacter baumannii ABNIH3, version 2.01: 8 reactions and 12 genes.

1. Adenosine phosphosulfate reductase (Menaquinol), EC 1.8.4.8
   Menaquinol 8 + Phosphoadenosine phosphosulfate → 2 proton + Menaquinone 8 + adenosine 3,5-bismonophosphate(4-) + Sulfite  (cytosol)
   Genes: 992404.3.213_12.peg or 992404.3.478_12.peg

2. AMP,sulfite:(FAD) oxidoreductase, EC 1.8.99.2
   AMP + Flavin adenine dinucleotide oxidized + 2 proton + Sulfite ⇌ 5-adenylyl sulfate(2-) + Flavin adenine dinucleotide reduced  (cytosol)
   Genes: ABNIH3_RS30790 and ABNIH3_RS30785
   MetaNetX MNXR85785

3. sulfite reductase (NADPH2), EC 1.8.1.2
   5 proton + 3 Nicotinamide adenine dinucleotide phosphate - reduced + Sulfite → 3 Water + Hydrogen sulfide + 3 Nicotinamide adenine dinucleotide phosphate  (cytosol)
   Genes: 992404.3.141_14.peg

4. Sulfate adenyltransferase, EC 2.7.7.4
   ATP + GTP + Water + sulfate → 5-adenylyl sulfate(2-) + GDP + hydrogenphosphate + Diphosphate  (cytosol)
   Genes: ABNIH3_RS25390 and ABNIH3_RS25385
   MetaNetX MNXR69878

5. Taurine dioxygenase, EC 1.14.11.17
   2-Oxoglutarate + O2 + Taurine → Aminoacetaldehyde + Carbon dioxide + proton + Sulfite + Succinate  (cytosol)
   Genes: ABNIH3_RS32330
   MetaNetX MNXR69939

6. FMN-dependent monooxygenase taurine
   Reduced FMN + O2 + Taurine → Aminoacetaldehyde + FMN + Water + proton + Sulfite  (cytosol)
   Genes: ABNIH3_RS25665
   MetaNetX MNXR82821

7. AMP,sulfite:thioredoxin-disulfide oxidoreductase(adenosine-5-phosphosulfate-forming), EC 1.8.4.10
   Water + Phosphoadenosine phosphosulfate + Reduced thioredoxin → AMP + 2 proton + hydrogenphosphate + Sulfite + Oxidized thioredoxin  (cytosol)
   Genes: ABNIH3_RS22635 and (ABNIH3_RS24060 or ABNIH3_RS22635)
   MetaNetX MNXR81713

8. Thioredoxin reductase (EC 1.8.1.9)
   proton + Nicotinamide adenine dinucleotide phosphate - reduced + Oxidized thioredoxin ⇌ Nicotinamide adenine dinucleotide phosphate + Reduced thioredoxin  (cytosol)
   Genes: ABNIH3_RS24705
   MetaNetX MNXR84310

Genes: ABNIH3_RS30790, ABNIH3_RS30785, 992404.3.213_12.peg, 992404.3.478_12.peg, ABNIH3_RS22635, ABNIH3_RS24060, ABNIH3_RS25390, ABNIH3_RS25385, 992404.3.141_14.peg, ABNIH3_RS32330, ABNIH3_RS25665, ABNIH3_RS24705

Subsystem: Sulfur metabolism